Path2Models BMID000000140356: Biosynthesis of ansamycins
Organism: Azospirillum lipoferum (strain 4B)
1 reaction and 5 genes.
The model assigns no subsystems; reactions are grouped by the KEGG pathway of their KEGG reaction, so a group may be only a fragment of its pathway. Arrows are two-way because the pipeline did not curate directions.

1. sedoheptulose-7-phosphate:D-glyceraldehyde-3-phosphate glycolaldehydetransferase, EC 2.2.1.-, 2.2.1.1
   sedoheptulose 7-phosphate(2-) + 1-deoxy-1-imino-D-erythrose 4-phosphate <-> 3-amino-3-deoxy-D-fructose 6-phosphate + D-ribose 5-phosphate  (intracellular)
   Genes: AZOLI_0816 or AZOLI_p10230 or AZOLI_p10231 or AZOLI_p10717 or AZOLI_p20253

Genes: AZOLI_0816, AZOLI_p10230, AZOLI_p10231, AZOLI_p10717, AZOLI_p20253